Path2Models BMID000000141661: Tryptophan metabolism
Organism: Yersinia pseudotuberculosis serotype I (strain IP32953)
10 reactions and 7 genes.
The model assigns no subsystems; reactions are grouped by the KEGG pathway of their KEGG reaction, so a group may be only a fragment of its pathway. Arrows are two-way because the pipeline did not curate directions.

- H2O + crotonoyl-CoA(4-) <-> (S)-3-hydroxybutanoyl-CoA(4-) in the intracellular. (S)-3-Hydroxybutanoyl-CoA hydro-lyase (EC 4.2.1.-, 4.2.1.116, 4.2.1.17, 4.2.1.55), encoded by YPTB0267 or YPTB2636.
- H(+) + NADH(2-) + acetoacetyl-CoA(4-) <-> (S)-3-hydroxybutanoyl-CoA(4-) + NAD(+) in the intracellular. (S)-3-Hydroxybutanoyl-CoA:NAD+ oxidoreductase (EC 1.1.1.157, 1.1.1.211, 1.1.1.35), encoded by YPTB0267 or YPTB2636.
- CoA + 2-oxoadipate(2-) + NAD(+) <-> NADH(2-) + CO(2) + glutaryl-CoA(5-) in the intracellular. 2-oxoadipate dehydrogenase complex (EC 1.2.1.52, 1.2.4.2, 1.8.1.4, 2.3.1.61), encoded by YPTB1147.
- H(+) + 5-hydroxy-L-kynurenine <-> CO(2) + 5-hydroxykynurenamine in the intracellular. 5-Hydroxykynurenamine decarboxy-lyase (EC 4.1.1.28), encoded by YPTB1234.
- H(+) + 5-hydroxy-L-tryptophan zwitterion <-> CO(2) + serotonin in the intracellular. 5-Hydroxy-L-tryptophan decarboxy-lyase (EC 4.1.1.28), encoded by YPTB1234.
- H(+) + L-tryptophan zwitterion <-> CO(2) + tryptaminium in the intracellular. L-Tryptophan decarboxy-lyase (EC 4.1.1.28), encoded by YPTB1234.
- H2O + indole-3-acetaldehyde + NAD(+) <-> 2 H(+) + NADH(2-) + indole-3-acetate in the intracellular. Indole-3-acetaldehyde:NAD+ oxidoreductase (EC 1.2.1.3), encoded by YPTB2197.
- 2 H(+) + NADH(2-) + (5-hydroxyindol-3-yl)acetate <-> (5-hydroxyindol-3-yl)acetaldehyde + H2O + NAD(+) in the intracellular. 5-Hydroxyindoleacetaldehyde:NAD+ oxidoreductase (EC 1.2.1.3), encoded by YPTB2197.
- H(+) + (5-hydroxyindol-3-yl)acetate + hydrogen peroxide <-> (5-hydroxyindol-3-yl)acetaldehyde + H2O + dioxygen in the intracellular. 5-hydroxyindoleacetaldehyde:oxygen oxidoreductase (EC 1.2.3.1), encoded by YPTB2197.
- 2 H(+) + 2 hydrogen peroxide + 2 superoxide + Cinnavalininate <-> 2 3-hydroxyanthranilate + 4 dioxygen in the intracellular. R02670 (EC 1.11.1.21, 1.11.1.6), encoded by YPTB1246 or YPTB0811.

Genes: YPTB0267, YPTB2636, YPTB1246, YPTB0811, YPTB1234, YPTB1147, YPTB2197